One subsystem of blankName (saracardoso/Metabolic_Models), a genome-scale metabolic model of Homo sapiens: 122 reactions and 98 genes.

- benzo[a]pyrene + H+ + NADPH + O2 -> benzo[a]pyrene-9,10-oxide + H2O + NADP+ in the cytosol. MAR06992 (EC 1.14.14.1), encoded by CYP3A43 or CYP3A5 or CYP2C18 or CYP1B1 or CYP2C9 or CYP2C8 or CYP1A1 or CYP3A4 or CYP3A7 or CYP2C19 or CYP3A7-CYP3A51P. Closed in the default model.
- benzo[a]pyrene-9,10-oxide -> 9-hydroxybenzo[a]pyrene in the cytosol. MAR06997, no gene assigned. Closed in the default model.
- 9-hydroxybenzo[a]pyrene + H+ + NADPH + O2 -> 9-hydroxybenzo[a]pyrene-4,5-oxide + H2O + NADP+ in the cytosol. MAR07000 (EC 1.14.14.1), encoded by CYP3A43 or CYP3A5 or CYP2C18 or CYP1B1 or CYP2C9 or CYP2C8 or CYP1A1 or CYP3A4 or CYP3A7 or CYP2C19 or CYP3A7-CYP3A51P. Closed in the default model.
- benzo[a]pyrene + H+ + NADPH + O2 -> benzo[a]pyrene-7,8-oxide + H2O + NADP+ in the cytosol. MAR06993 (EC 1.14.14.1), encoded by CYP3A43 or CYP3A5 or CYP2C18 or CYP1B1 or CYP2C9 or CYP2C8 or CYP1A1 or CYP3A4 or CYP3A7 or CYP2C19 or CYP3A7-CYP3A51P. Closed in the default model.
- benzo[a]pyrene-7,8-oxide + H2O -> benzo[a]pyrene-7,8-diol in the cytosol. MAR06996 (EC 3.3.2.9), encoded by EPHX1. Closed in the default model.
- benzo[a]pyrene-7,8-diol + GSH + H+ -> 7,8-dihydro-7-hydroxy-8-S-glutathionyl-benzo[a]pyrene + H2O in the cytosol. MAR06998 (EC 2.5.1.18), encoded by MGST1 or GSTO2 or GSTP1 or MGST2 or GSTT2 or GSTM1 or GSTM5 or GSTM3 or MGST3 or GSTO1 or GSTM4 or GSTA4 or GSTA3 or GSTA5 or GSTK1 or GSTM2 or GSTA1 or GSTA2. Closed in the default model.
- benzo[a]pyrene-7,8-diol + H+ + NADPH + O2 -> benzo[a]pyrene-7,8-dihydrodiol-9,10-oxide + H2O + NADP+ in the cytosol. MAR06999 (EC 1.14.14.1), encoded by CYP3A43 or CYP3A5 or CYP2C18 or CYP1B1 or CYP2C9 or CYP2C8 or CYP1A1 or CYP3A4 or CYP3A7 or CYP2C19 or CYP3A7-CYP3A51P. Closed in the default model.
- benzo[a]pyrene + H+ + NADPH + O2 -> benzo[a]pyrene-4,5-oxide + H2O + NADP+ in the cytosol. MAR06994 (EC 1.14.14.1), encoded by CYP3A43 or CYP3A5 or CYP2C18 or CYP1B1 or CYP2C9 or CYP2C8 or CYP1A1 or CYP3A4 or CYP3A7 or CYP2C19 or CYP3A7-CYP3A51P. Closed in the default model.
- 4,5-dihydro-4-hydroxy-5-S-glutathionyl-benzo[a]pyrene -> benzo[a]pyrene-4,5-oxide + GSH + H+ in the cytosol. MAR06995 (EC 2.5.1.18), encoded by MGST1 or GSTO2 or GSTP1 or MGST2 or GSTT2 or GSTM1 or GSTM5 or GSTM3 or MGST3 or GSTO1 or GSTM4 or GSTA4 or GSTA3 or GSTA5 or GSTK1 or GSTM2 or GSTA1 or GSTA2. Closed in the default model.
- (1R,2S)-naphthalene 1,2-oxide + GSH -> (1R)-hydroxy-(2R)-glutathionyl-1,2-dihydronaphthalene + H+ in the cytosol. MAR07003 (EC 2.5.1.18), encoded by MGST1 or GSTO2 or GSTP1 or MGST2 or GSTT2 or GSTM1 or GSTM5 or GSTM3 or MGST3 or GSTO1 or GSTM4 or GSTA4 or GSTA3 or GSTA5 or GSTK1 or GSTM2 or GSTA1 or GSTA2. Closed in the default model.
- (1S,2R)-naphthalene 1,2-oxide + GSH -> (1S)-hydroxy-(2S)-glutathionyl-1,2-dihydronaphthalene + H+ in the cytosol. MAR07013 (EC 2.5.1.18), encoded by MGST1 or GSTO2 or GSTP1 or MGST2 or GSTT2 or GSTM1 or GSTM5 or GSTM3 or MGST3 or GSTO1 or GSTM4 or GSTA4 or GSTA3 or GSTA5 or GSTK1 or GSTM2 or GSTA1 or GSTA2. Closed in the default model.
- aflatoxin B1-exo-8,9-epoxide + GSH + H+ -> aflatoxin B1-exo-8,9-epoxide-GSH in the cytosol. MAR07022 (EC 2.5.1.18), encoded by MGST1 or GSTO2 or GSTP1 or MGST2 or GSTT2 or GSTM1 or GSTM5 or GSTM3 or MGST3 or GSTO1 or GSTM4 or GSTA4 or GSTA3 or GSTA5 or GSTK1 or GSTM2 or GSTA1 or GSTA2. Closed in the default model.
- GSH + trichloroethene -> hydrochloride + S-(1,2-dichlorovinyl)glutathione in the cytosol. MAR07029 (EC 2.5.1.18), encoded by MGST1 or GSTO2 or GSTP1 or MGST2 or GSTT2 or GSTM1 or GSTM5 or GSTM3 or MGST3 or GSTO1 or GSTM4 or GSTA4 or GSTA3 or GSTA5 or GSTK1 or GSTM2 or GSTA1 or GSTA2. Closed in the default model.
- bromobenzene-3,4-oxide + GSH + H+ -> 3,4-dihydro-3-hydroxy-4-S-glutathionyl bromobenzene in the cytosol. MAR07041 (EC 2.5.1.18), encoded by MGST1 or GSTO2 or GSTP1 or MGST2 or GSTT2 or GSTM1 or GSTM5 or GSTM3 or MGST3 or GSTO1 or GSTM4 or GSTA4 or GSTA3 or GSTA5 or GSTK1 or GSTM2 or GSTA1 or GSTA2. Closed in the default model.
- bromobenzene-2,3-oxide + GSH + H+ -> 2,3-dihydro-2-S-glutathionyl-3-hydroxy bromobenzene in the cytosol. MAR07050 (EC 2.5.1.18), encoded by MGST1 or GSTO2 or GSTP1 or MGST2 or GSTT2 or GSTM1 or GSTM5 or GSTM3 or MGST3 or GSTO1 or GSTM4 or GSTA4 or GSTA3 or GSTA5 or GSTK1 or GSTM2 or GSTA1 or GSTA2. Closed in the default model.
- 1-nitronaphthalene-5,6-oxide + GSH + H+ -> 1-nitro-5-hydroxy-6-glutathionyl-5,6-dihydronaphthalene in the cytosol. MAR07079 (EC 2.5.1.18), encoded by MGST1 or GSTO2 or GSTP1 or MGST2 or GSTT2 or GSTM1 or GSTM5 or GSTM3 or MGST3 or GSTO1 or GSTM4 or GSTA4 or GSTA3 or GSTA5 or GSTK1 or GSTM2 or GSTA1 or GSTA2. Closed in the default model.
- 1-nitronaphthalene-5,6-oxide + GSH + H+ -> 1-nitro-5-glutathionyl-6-hydroxy-5,6-dihydronaphthalene in the cytosol. MAR07080 (EC 2.5.1.18), encoded by MGST1 or GSTO2 or GSTP1 or MGST2 or GSTT2 or GSTM1 or GSTM5 or GSTM3 or MGST3 or GSTO1 or GSTM4 or GSTA4 or GSTA3 or GSTA5 or GSTK1 or GSTM2 or GSTA1 or GSTA2. Closed in the default model.
- 1-nitronaphthalene-7,8-oxide + GSH + H+ -> 1-nitro-7-hydroxy-8-glutathionyl-7,8-dihydronaphthalene in the cytosol. MAR07083 (EC 2.5.1.18), encoded by MGST1 or GSTO2 or GSTP1 or MGST2 or GSTT2 or GSTM1 or GSTM5 or GSTM3 or MGST3 or GSTO1 or GSTM4 or GSTA4 or GSTA3 or GSTA5 or GSTK1 or GSTM2 or GSTA1 or GSTA2. Closed in the default model.
- 1-nitronaphthalene-7,8-oxide + GSH + H+ -> 1-nitro-7-glutathionyl-8-hydroxy-7,8-dihydronaphthalene in the cytosol. MAR07084 (EC 2.5.1.18), encoded by MGST1 or GSTO2 or GSTP1 or MGST2 or GSTT2 or GSTM1 or GSTM5 or GSTM3 or MGST3 or GSTO1 or GSTM4 or GSTA4 or GSTA3 or GSTA5 or GSTK1 or GSTM2 or GSTA1 or GSTA2. Closed in the default model.
- 2,2-dichloroacetaldehyde + GSH + H+ -> S-(2,2-dichloro-1-hydroxy)ethyl glutathione in the cytosol. MAR07089 (EC 2.5.1.18), encoded by MGST1 or GSTO2 or GSTP1 or MGST2 or GSTT2 or GSTM1 or GSTM5 or GSTM3 or MGST3 or GSTO1 or GSTM4 or GSTA4 or GSTA3 or GSTA5 or GSTK1 or GSTM2 or GSTA1 or GSTA2. Closed in the default model.
- 2-bromoacetaldehyde + GSH -> 2 H+ + hydrobromic acid + S-(formylmethyl)glutathione in the cytosol. MAR07100 (EC 2.5.1.18), encoded by MGST1 or GSTO2 or GSTP1 or MGST2 or GSTT2 or GSTM1 or GSTM5 or GSTM3 or MGST3 or GSTO1 or GSTM4 or GSTA4 or GSTA3 or GSTA5 or GSTK1 or GSTM2 or GSTA1 or GSTA2. Closed in the default model.
- 3 H+ + S-(formylmethyl)glutathione -> S-(2-hydroxyethyl)glutathione in the cytosol. MAR07106, no gene assigned. Closed in the default model.
- 1,2-dibromoethane + GSH -> glutathione episulfonium ion + 2 H+ + 2 hydrobromic acid in the cytosol. MAR07103, encoded by MGST1 or GSTO2 or GSTP1 or MGST2 or GSTT2 or GSTT2B or GSTM1 or GSTM5 or GSTM3 or MGST3 or GSTO1 or GSTM4 or GSTA4 or GSTA3 or GSTA5 or GSTK1 or GSTM2 or GSTA1 or GSTA2. Closed in the default model.
- glutathione episulfonium ion + H2O -> S-(2-hydroxyethyl)glutathione in the cytosol. MAR07104, no gene assigned. Closed in the default model.
- H+ + NADPH + naphthalene + O2 -> (1R,2S)-naphthalene 1,2-oxide + H2O + NADP+ in the cytosol. MAR07001 (EC 1.14.14.1), encoded by CYP3A43 or CYP3A5 or CYP2C18 or CYP1B1 or CYP2C9 or CYP2C8 or CYP1A1 or CYP3A4 or CYP3A7 or CYP2C19 or CYP3A7-CYP3A51P. Closed in the default model.
- (1R,2S)-naphthalene 1,2-oxide + H2O -> 1,2-dihydronaphthalene-1,2-diol in the cytosol. MAR07004 (EC 3.3.2.9), encoded by EPHX1. Closed in the default model.
- 1,2-dihydronaphthalene-1,2-diol + NADP+ -> H+ + NADPH + naphthalene-1,2-diol in the cytosol. MAR07005 (EC 1.3.1.20), encoded by DHDH or AKR1C2 or AKR1C1 or AKR1C3 or AKR1C4. Closed in the default model.
- naphthalene-1,2-diol -> 1,2-naphthoquinone + 2 H+ in the cytosol. MAR07006, no gene assigned. Closed in the default model.
- 1,2-dihydronaphthalene-1,2-diol + H+ + NADPH + O2 -> 1,2-dihydroxy-3,4-epoxy-1,2,3,4-tetrahydronaphthalene + H2O + NADP+ in the cytosol. MAR07007, no gene assigned. Closed in the default model.
- (1R,2S)-naphthalene 1,2-oxide -> 1-naphthol in the cytosol. MAR07008, no gene assigned. Closed in the default model.
- 1-naphthol + H+ + NADPH + O2 -> 1,4-dihydroxynaphthalene + H2O + NADP+ in the cytosol. MAR07009, no gene assigned. Closed in the default model.
- 1,4-dihydroxynaphthalene -> 1,4-naphthoquinone + 2 H+ in the cytosol. MAR07010, no gene assigned. Closed in the default model.
- (1R,2S)-naphthalene 1,2-oxide -> 2-naphthol in the cytosol. MAR07011, no gene assigned. Closed in the default model.
- 2-naphthol + H+ + NADPH + O2 -> H2O + NADP+ + naphthalene-1,2-diol in the cytosol. MAR07012, no gene assigned. Closed in the default model.
- H+ + NADPH + naphthalene + O2 -> (1S,2R)-naphthalene 1,2-oxide + H2O + NADP+ in the cytosol. MAR07002 (EC 1.14.14.1), encoded by CYP3A43 or CYP3A5 or CYP2C18 or CYP1B1 or CYP2C9 or CYP2C8 or CYP1A1 or CYP3A4 or CYP3A7 or CYP2C19 or CYP3A7-CYP3A51P. Closed in the default model.
- (1S,2R)-naphthalene 1,2-oxide + H2O -> 1,2-dihydronaphthalene-1,2-diol in the cytosol. MAR07014 (EC 3.3.2.9), encoded by EPHX1. Closed in the default model.
- (1S,2R)-naphthalene 1,2-oxide -> 1-naphthol in the cytosol. MAR07015, no gene assigned. Closed in the default model.
- (1S,2R)-naphthalene 1,2-oxide -> 2-naphthol in the cytosol. MAR07016, no gene assigned. Closed in the default model.
- aflatoxin B1 + H+ + NADPH + O2 -> aflatoxin Q1 + H2O + NADP+ in the cytosol. MAR07017 (EC 1.14.14.1), encoded by CYP3A43 or CYP3A5 or CYP2C18 or CYP1B1 or CYP2C9 or CYP2C8 or CYP1A1 or CYP3A4 or CYP3A7 or CYP2C19. Closed in the default model.
- aflatoxin B1 + H+ + NADPH + O2 -> aflatoxin M1 + H2O + NADP+ in the cytosol. MAR07018 (EC 1.14.14.1), encoded by CYP1A2. Closed in the default model.
- aflatoxin M1 + H+ + NADPH + O2 -> aflatoxin M1-8,9-epoxide + H2O + NADP+ in the cytosol. MAR07019 (EC 1.14.14.1), encoded by CYP3A43 or CYP3A5 or CYP2C18 or CYP1B1 or CYP2C9 or CYP2C8 or CYP1A1 or CYP3A4 or CYP3A7 or CYP2C19. Closed in the default model.
- aflatoxin B1 + H+ + NADPH + O2 -> aflatoxin B1-endo-8,9-epoxide + H2O + NADP+ in the cytosol. MAR07020 (EC 1.14.14.1), encoded by CYP1A2. Closed in the default model.
- aflatoxin B1 + H+ + NADPH + O2 -> aflatoxin B1-exo-8,9-epoxide + H2O + NADP+ in the cytosol. MAR07021 (EC 1.14.14.1), encoded by CYP3A43 or CYP3A5 or CYP2C18 or CYP1B1 or CYP2C9 or CYP2C8 or CYP1A1 or CYP3A4 or CYP3A7 or CYP2C19 or CYP3A7-CYP3A51P. Closed in the default model.
- aflatoxin B1-exo-8,9-epoxide + H2O -> aflatoxin B1 diol in the cytosol. MAR07023 (EC 3.3.2.9), encoded by EPHX1. Closed in the default model.
- aflatoxin B1 diol -> aflatoxin B1 dialdehyde + H+ in the cytosol. MAR07024, no gene assigned. Closed in the default model.
- aflatoxin B1 dialdehyde + 2 H+ -> 1,2,3,4-tetrahydro-alpha,7-dihydroxy-beta-(hydroxymethyl)-9-methoxy-3,4-dioxocyclopenta[c][1]benzopyran-6-propanal in the cytosol. MAR07025 (EC 1.1.1.11), encoded by AKR7A2 or AKR7A3. Closed in the default model.
- 1,2,3,4-tetrahydro-alpha,7-dihydroxy-beta-(hydroxymethyl)-9-methoxy-3,4-dioxocyclopenta[c][1]benzopyran-6-propanal + 3 H+ -> 6-[2,3-dihydroxy-1-(hydroxymethyl)propyl]-1,2-dihydro-7-hydroxy-9-methoxy-cyclopenta[c][1]benzopyran-3,4-dione in the cytosol. MAR07026 (EC 1.1.1.11), encoded by AKR7A2 or AKR7A3. Closed in the default model.
- aflatoxin B1 dialdehyde + 2 H+ -> alpha-(1,2-dihydroxyethyl)-1,2,3,4-tetrahydro-7-hydroxy-9-methoxy-3,4-dioxocyclopenta[c][1]benzopyran-6-acetaldehyde in the cytosol. MAR07027 (EC 1.1.1.11), encoded by AKR7A2 or AKR7A3. Closed in the default model.
- alpha-(1,2-dihydroxyethyl)-1,2,3,4-tetrahydro-7-hydroxy-9-methoxy-3,4-dioxocyclopenta[c][1]benzopyran-6-acetaldehyde + 3 H+ -> 6-[2,3-dihydroxy-1-(hydroxymethyl)propyl]-1,2-dihydro-7-hydroxy-9-methoxy-cyclopenta[c][1]benzopyran-3,4-dione in the cytosol. MAR07028 (EC 1.1.1.11), encoded by AKR7A2 or AKR7A3. Closed in the default model.
- H+ + NADPH + O2 + trichloroethene -> H2O + NADP+ + TAG epoxide in the cytosol. MAR07030 (EC 1.14.14.1), encoded by CYP3A43 or CYP3A5 or CYP2C18 or CYP1B1 or CYP2C9 or CYP2C8 or CYP1A1 or CYP3A4 or CYP3A7 or CYP2C19 or CYP3A7-CYP3A51P. Closed in the default model.
- TAG epoxide -> dichloroacetyl chloride in the cytosol. MAR07031, no gene assigned. Closed in the default model.
- dichloroacetyl chloride + 2 NADPH + O2 -> chloride + dichloroacetate + H2O + 2 NADP+ in the cytosol. MAR07032, no gene assigned. Closed in the default model.
- H+ + NADPH + O2 + trichloroethene -> chloral + H2O + NADP+ in the cytosol. MAR07033 (EC 1.14.14.1), encoded by CYP3A43 or CYP3A5 or CYP2C18 or CYP1B1 or CYP2C9 or CYP2C8 or CYP1A1 or CYP3A4 or CYP3A7 or CYP2C19 or CYP3A7-CYP3A51P. Closed in the default model.
- chloral + H2O -> chloral hydrate in the cytosol. MAR07034, no gene assigned. Closed in the default model.
- chloral hydrate + NAD+ -> 2 H+ + NADH + trichloroacetate in the cytosol. MAR07035 (EC 1.2.1.5), encoded by ALDH3B1 or ALDH3A1 or ALDH3B2 or ALDH1A3. Closed in the default model.
- NADPH + trichloroacetate -> chloride + dichloroacetate + NADP+ in the cytosol. MAR07037, no gene assigned. Closed in the default model.
- chloral hydrate + H+ + NADH -> H2O + NAD+ + trichloroethanol in the cytosol. MAR07038 (EC 1.1.1.1), encoded by ADHFE1 or ADH6 or ADH1A or ADH7 or ADH1B or ADH5 or ADH4 or ADH1C. Closed in the default model.
- H+ + 2 NADPH + 2 O2 + trichloroethanol -> 3 H2O + 2 NADP+ + trichloroacetate in the cytosol. MAR07036 (EC 1.14.14.1), encoded by CYP3A43 or CYP3A5 or CYP2C18 or CYP1B1 or CYP2C9 or CYP2C8 or CYP1A1 or CYP3A4 or CYP3A7 or CYP2C19 or CYP3A7-CYP3A51P. Closed in the default model.
- trichloroethanol + UDP-glucuronate -> H+ + trichloroethanol glucuronide + UDP in the cytosol. MAR07039 (EC 2.4.1.17), encoded by UGT2B10 or UGT2A3 or UGT2B28 or UGT3A1 or UGT2B4 or UGT1A6 or UGT3A2 or UGT2B7 or UGT2A1 or UGT2B15 or UGT2B17 or UGT2B11 or UGT1A5 or UGT1A9 or UGT1A1 or UGT1A8 or UGT1A10 or UGT1A3 or UGT1A7 or UGT1A4. Closed in the default model.
- bromobenzene + H+ + NADPH + O2 -> bromobenzene-3,4-oxide + H2O + NADP+ in the cytosol. MAR07040 (EC 1.14.14.1), encoded by CYP3A43 or CYP3A5 or CYP2C18 or CYP1B1 or CYP2C9 or CYP2C8 or CYP1A1 or CYP3A4 or CYP3A7 or CYP2C19 or CYP3A7-CYP3A51P. Closed in the default model.
- bromobenzene-3,4-oxide + H2O -> bromobenzene-3,4-dihydrodiol in the cytosol. MAR07042 (EC 3.3.2.9), encoded by EPHX1. Closed in the default model.
- bromobenzene-3,4-dihydrodiol -> 4-bromocatechol + 2 H+ in the cytosol. MAR07047, no gene assigned. Closed in the default model.
- 4-bromocatechol -> 4-bromo-3,5-cyclohexadiene-1,2-dione + 2 H+ in the cytosol. MAR07046, no gene assigned. Closed in the default model.
- bromobenzene-3,4-oxide -> 4-bromophenol in the cytosol. MAR07043, no gene assigned. Closed in the default model.
- 4-bromophenol + H+ + NADPH + O2 -> 4-bromophenol-2,3-epoxide + H2O + NADP+ in the cytosol. MAR07044 (EC 1.14.14.1), encoded by CYP2E1. Closed in the default model.
- 4-bromophenol-2,3-epoxide -> 4-bromocatechol in the cytosol. MAR07045, no gene assigned. Closed in the default model.
- bromobenzene + H+ + NADPH + O2 -> bromobenzene-2,3-oxide + H2O + NADP+ in the cytosol. MAR07048 (EC 1.14.14.1), encoded by CYP3A43 or CYP3A5 or CYP2C18 or CYP1B1 or CYP2C9 or CYP2C8 or CYP1A1 or CYP3A4 or CYP3A7 or CYP2C19 or CYP3A7-CYP3A51P. Closed in the default model.
- 2-bromophenol -> bromobenzene-2,3-oxide in the cytosol. MAR07049, no gene assigned. Closed in the default model.
- 7,12-dimethylbenz[a]anthracene + H+ + NADPH + O2 -> 1a,11b-dihydro-4,9-dimethylbenz[a]anthra[3,4-b]oxirene + H2O + NADP+ in the cytosol. MAR07052 (EC 1.14.14.1), encoded by CYP1B1. Closed in the default model.
- 1a,11b-dihydro-4,9-dimethylbenz[a]anthra[3,4-b]oxirene + H2O -> trans-3,4-dihydro-3,4-dihydroxy-7,12-dimethylbenz[a]anthracene in the cytosol. MAR07055 (EC 3.3.2.9), encoded by EPHX1. Closed in the default model.
- H+ + NADPH + O2 + trans-3,4-dihydro-3,4-dihydroxy-7,12-dimethylbenz[a]anthracene -> (1aalpha,2beta,3alpha,11calpha)-1a,2,3,11c-tetrahydro-6,11-dimethylbenzo[6,7]phenanthro[3,4-b]oxirene-2,3-diol + H2O + NADP+ in the cytosol. MAR07056 (EC 1.14.14.1), encoded by CYP3A43 or CYP3A5 or CYP2C18 or CYP1B1 or CYP2C9 or CYP2C8 or CYP1A1 or CYP3A4 or CYP3A7 or CYP2C19 or CYP3A7-CYP3A51P. Closed in the default model.
- 7,12-dimethylbenz[a]anthracene + H+ + NADPH + O2 -> 7-hydroxymethyl-12-methylbenz[a]anthracene + H2O + NADP+ in the cytosol. MAR07053 (EC 1.14.14.1), encoded by CYP3A43 or CYP3A5 or CYP2C18 or CYP1B1 or CYP2C9 or CYP2C8 or CYP1A1 or CYP3A4 or CYP3A7 or CYP2C19. Closed in the default model.
- 7-hydroxymethyl-12-methylbenz[a]anthracene + PAPS -> 7-hydroxymethyl-12-methylbenz[a]anthracene sulfate + PAP in the cytosol. MAR07057 (EC 2.8.2.14), encoded by SULT2A1. Closed in the default model.
- 7,12-dimethylbenz[a]anthracene + H+ + NADPH + O2 -> 7,12-dimethylbenz[a]anthracene 5,6-oxide + H2O + NADP+ in the cytosol. MAR07054 (EC 1.14.14.1), encoded by CYP3A43 or CYP3A5 or CYP2C18 or CYP1B1 or CYP2C9 or CYP2C8 or CYP1A1 or CYP3A4 or CYP3A7 or CYP2C19 or CYP3A7-CYP3A51P. Closed in the default model.
- 7,12-dimethylbenz[a]anthracene 5,6-oxide + H2O -> trans-5,6-dihydro-5,6-dihydroxy-7,12-dimethylbenz[a]anthracene in the cytosol. MAR07058 (EC 3.3.2.9), encoded by EPHX1. Closed in the default model.
- 4-(n-nitrosomethylamino)-1-(3-pyridyl)-1-butanone + H+ + NADPH -> 4-(methylnitrosamino)-1-(3-pyridyl)-1-butanol + NADP+ in the cytosol. MAR07059 (EC 1.1.1.146, 1.1.1.184, 1.3.1.20), encoded by DHDH or HSD11B1 or AKR1C2 or CBR1 or CBR3 or AKR1C1 or AKR1C3 or AKR1C4. Closed in the default model.
- 4-(methylnitrosamino)-1-(3-pyridyl)-1-butanol + H+ + NADPH + O2 -> 1-(methylnitrosoamino)-4-(3-pyridinyl)-1,4-butanediol + H2O + NADP+ in the cytosol. MAR07063, encoded by CYP2A13. Closed in the default model.
- 1-(methylnitrosoamino)-4-(3-pyridinyl)-1,4-butanediol -> 5-(3-pyridyl)-2-hydroxytetrahydrofuran + N-nitrosomethanamine in the cytosol. MAR07073, no gene assigned. Closed in the default model.
- 5-(3-pyridyl)-2-hydroxytetrahydrofuran + NADPH + O2 -> gamma-hydroxy-3-pyridinebutanoate + H2O + NADP+ in the cytosol. MAR07074, no gene assigned. Closed in the default model.
- 4-(methylnitrosamino)-1-(3-pyridyl)-1-butanol + H+ + NADPH + O2 -> alpha-[3-[(hydroxymethyl)nitrosoamino]propyl]-3-pyridinemethanol + H2O + NADP+ in the cytosol. MAR07064, encoded by CYP2A13. Closed in the default model.
- alpha-[3-[(hydroxymethyl)nitrosoamino]propyl]-3-pyridinemethanol -> alpha-[3-(nitrosoamino)propyl]-3-pyridinemethanol + formaldehyde in the cytosol. MAR07077, no gene assigned. Closed in the default model.
- alpha-[3-(nitrosoamino)propyl]-3-pyridinemethanol -> 1-(3-pyridinyl)-1,4-butanediol + nitrogen in the cytosol. MAR07075, no gene assigned. Closed in the default model.
- 1-(3-pyridinyl)-1,4-butanediol + NADPH + O2 -> gamma-hydroxy-3-pyridinebutanoate + 2 H+ + H2O + NADP+ in the cytosol. MAR07076, no gene assigned. Closed in the default model.
- 4-(methylnitrosamino)-1-(3-pyridyl)-1-butanol + UDP-glucuronate -> 4-(methylnitrosamino)-1-(3-pyridyl)-1-butanol glucuronide + UDP in the cytosol. MAR07065 (EC 2.4.1.17), encoded by UGT2B10 or UGT2A3 or UGT2B28 or UGT3A1 or UGT2B4 or UGT1A6 or UGT3A2 or UGT2B7 or UGT2A1 or UGT2B15 or UGT2B17 or UGT2B11 or UGT1A5 or UGT1A9 or UGT1A1 or UGT1A8 or UGT1A10 or UGT1A3 or UGT1A7 or UGT1A4. Closed in the default model.
- 4-(methylnitrosamino)-1-(3-pyridyl)-1-butanol + UDP-glucuronate -> NNAL-N-glucuronide + UDP in the cytosol. MAR07066 (EC 2.4.1.17), encoded by UGT2B10 or UGT2A3 or UGT2B28 or UGT3A1 or UGT2B4 or UGT1A6 or UGT3A2 or UGT2B7 or UGT2A1 or UGT2B15 or UGT2B17 or UGT2B11 or UGT1A5 or UGT1A9 or UGT1A1 or UGT1A8 or UGT1A10 or UGT1A3 or UGT1A7 or UGT1A4. Closed in the default model.
- 4-(methylnitrosamino)-1-(3-pyridyl)-1-butanol + H+ + NADPH + O2 -> 4-(methylnitrosamino)-1-(3-pyridyl-N-oxide)-1-butanol + H2O + NADP+ in the cytosol. MAR07067, no gene assigned. Closed in the default model.
- 4-(n-nitrosomethylamino)-1-(3-pyridyl)-1-butanone + H+ + NADPH + O2 -> 4-[(hydroxymethyl)nitrosoamino]-1-(3-pyridinyl)-1-butanone + H2O + NADP+ in the cytosol. MAR07060 (EC 1.14.14.1), encoded by CYP3A43 or CYP3A5 or CYP2C18 or CYP1B1 or CYP2C9 or CYP2C8 or CYP1A1 or CYP3A4 or CYP3A7 or CYP2C19 or CYP3A7-CYP3A51P. Closed in the default model.
- 4-[(hydroxymethyl)nitrosoamino]-1-(3-pyridinyl)-1-butanone -> 4-(nitrosoamino)-1-(3-pyridinyl)-1-butanone + formaldehyde in the cytosol. MAR07068, no gene assigned. Closed in the default model.
- 4-(nitrosoamino)-1-(3-pyridinyl)-1-butanone -> 4-hydroxy-1-(3-pyridinyl)-1-butanone + nitrogen in the cytosol. MAR07069, no gene assigned. Closed in the default model.
- 4-hydroxy-1-(3-pyridinyl)-1-butanone + NADPH + O2 -> 3-succinoylpyridine + H+ + H2O + NADP+ in the cytosol. MAR07070, no gene assigned. Closed in the default model.
- 4-(n-nitrosomethylamino)-1-(3-pyridyl)-1-butanone + H+ + NADPH + O2 -> 4-hydroxy-4-(methylnitrosoamino)-1-(3-pyridinyl)-1-butanone + H2O + NADP+ in the cytosol. MAR07061 (EC 1.14.14.1), encoded by CYP2D6 or CYP2E1 or CYP2A13 or CYP2A7 or CYP2A6. Closed in the default model.
- 4-hydroxy-4-(methylnitrosoamino)-1-(3-pyridinyl)-1-butanone -> 4-oxo-1-(3-pyridyl)-1-butanone + N-nitrosomethanamine in the cytosol. MAR07071, no gene assigned. Closed in the default model.
- 4-oxo-1-(3-pyridyl)-1-butanone + H+ + NADPH + O2 -> 3-succinoylpyridine + H2O + NADP+ in the cytosol. MAR07072, no gene assigned. Closed in the default model.
- 4-(n-nitrosomethylamino)-1-(3-pyridyl)-1-butanone + H+ + NADPH + O2 -> 4-(methylnitrosamino)-1-(1-oxido-3-pyridinyl)-1-butanone + H2O + NADP+ in the cytosol. MAR07062, no gene assigned.
- 1-nitronaphthalene + 2 H+ + NADPH + O2 -> 1-nitronaphthalene-5,6-oxide + H2O + NADP+ in the cytosol. MAR07078 (EC 1.14.14.1), encoded by CYP3A43 or CYP3A5 or CYP2C18 or CYP1B1 or CYP2C9 or CYP2C8 or CYP1A1 or CYP3A4 or CYP3A7 or CYP2C19 or CYP3A7-CYP3A51P. Closed in the default model.
- 1-nitronaphthalene-5,6-oxide + H2O -> 1-nitro-5,6-dihydroxy-dihydronaphthalene in the cytosol. MAR07081 (EC 3.3.2.9), encoded by EPHX1. Closed in the default model.
- 1-nitronaphthalene + 2 H+ + NADPH + O2 -> 1-nitronaphthalene-7,8-oxide + H2O + NADP+ in the cytosol. MAR07082 (EC 1.14.14.1), encoded by CYP3A43 or CYP3A5 or CYP2C18 or CYP1B1 or CYP2C9 or CYP2C8 or CYP1A1 or CYP3A4 or CYP3A7 or CYP2C19 or CYP3A7-CYP3A51P. Closed in the default model.
- 1-nitronaphthalene + 3 H+ -> 1-nitrosonaphthalene + H2O in the cytosol. MAR07085, no gene assigned. Closed in the default model.
- 1-nitrosonaphthalene + 2 H+ -> N-hydroxy-1-aminonaphthalene in the cytosol. MAR07086, no gene assigned. Closed in the default model.
- 2 H+ + N-hydroxy-1-aminonaphthalene -> 1-naphthylamine + H2O in the cytosol. MAR07087, no gene assigned. Closed in the default model.
- 1,1-dichloroethylene + H+ + NADPH + O2 -> 2,2-dichloroacetaldehyde + H2O + NADP+ in the cytosol. MAR07088 (EC 1.14.14.1), encoded by CYP3A43 or CYP3A5 or CYP2C18 or CYP1B1 or CYP2C9 or CYP2C8 or CYP1A1 or CYP3A4 or CYP3A7 or CYP2C19 or CYP3A7-CYP3A51P. Closed in the default model.
- 2,2-dichloroacetaldehyde + H2O -> 2,2-dichloro-1,1-ethanediol in the cytosol. MAR07090, no gene assigned. Closed in the default model.
- 1,2-dibromoethane + NADPH + O2 -> 2-bromoacetaldehyde + H2O + hydrobromic acid + NADP+ in the cytosol. MAR07099 (EC 1.14.14.1), encoded by CYP2E1. Closed in the default model.
- PAPS + PNP -> 4-nitrophenyl-sulfate + H+ + PAP in the cytosol. MAR07688 (EC 2.8.2.1), encoded by SULT1A1 or SULT1A2 or SULT1A4 or SULT1A3. Closed in the default model.
- debrisoquin + H+ + NADPH + O2 -> 4-hydroxy-debrisoquine + H2O + NADP+ in the cytosol. MAR08032 (EC 1.14.13.-), encoded by CYP2C9 or CYP2C19.
- H+ + NADPH + O2 + PNP -> 4-nitrocatechol + H2O + NADP+ in the cytosol. MAR08034 (EC 1.14.13.-), encoded by CYP2E1. Closed in the default model.
- H+ + lauric acid + NADPH + O2 -> 12-hydroxydodecanoic acid + H2O + NADP+ in the cytosol. MAR08036 (EC 1.14.15.3), encoded by CYP4A22 or CYP4A11. Closed in the default model.
- H+ + myristic acid + NADPH + O2 -> 14-hydroxytetradecanoic acid + H2O + NADP+ in the cytosol. MAR08037 (EC 1.14.15.3), encoded by CYP4A22 or CYP4A11. Closed in the default model.
- H+ + NADPH + O2 + palmitate -> 16-hydroxyhexadecanoic acid + H2O + NADP+ in the cytosol. MAR08038 (EC 1.14.15.3), encoded by CYP4A22 or CYP4A11.
- coumarin + H+ + NADPH + O2 -> H2O + NADP+ + umbelliferone in the cytosol. MAR08040 (EC 1.14.14.1), encoded by CYP2A13 or CYP2A7 or CYP2A6. Closed in the default model.
- antipyrine + H+ + NADPH + 0.5 O2 -> edaravone + methanol + NADP+ in the cytosol. MAR08043 (EC 1.14.14.1), encoded by CYP2C18.
- H+ + NADPH + O2 + omeprazole -> 5-hydroxy-omeprazole + H2O + NADP+ in the cytosol. MAR08046 (EC 1.14.13.-), encoded by CYP2C19.
- H+ + NADPH + O2 + paclitaxel -> 6-hydroxypaclitaxel + H2O + NADP+ in the cytosol. MAR08049 (EC 1.14.14.1), encoded by CYP2C8. Closed in the default model.
- H+ + NADPH + O2 + tolbutamide -> 4-hydroxy-tolbutamide + H2O + NADP+ in the cytosol. MAR08052 (EC 1.14.13.-), encoded by CYP2C9. Closed in the default model.
- H+ + NADPH + nifedipine + O2 -> H2O + hydroxy-nifedipine + NADP+ in the cytosol. MAR08055 (EC 1.14.13.32), encoded by CYP3A4. Closed in the default model.
- ebastine + H+ + NADPH + O2 -> H2O + hydroxylated-ebastine + NADP+ in the endoplasmic reticulum. MAR08059 (EC 1.14.14.1), encoded by CYP4F12. Closed in the default model.
- H+ + limonene + NADPH + O2 -> (-)-trans-carveol + H2O + NADP+ in the cytosol. MAR08596 (EC 1.14.13.80), encoded by CYP2C9 or CYP2C19.
- H+ + limonene + NADPH + O2 -> H2O + NADP+ + perillyl alcohol in the cytosol. MAR08598, encoded by CYP2C9 or CYP2C19. Closed in the default model.
- (+)-alpha-pinene + H+ + NADPH + O2 -> alpha-pinene-oxide + H2O + NADP+ in the cytosol. MAR08601, encoded by CYP2C9 or CYP2C19. Closed in the default model.
- 4-nitrophenyl-phosphate + H2O -> Pi + PNP in the extracellular. MAR09569 (EC 3.1.3.1, 3.1.3.2, 3.1.3.41), encoded by ALDH3B1 or ACP3 or ACP5 or ACP2 or ACP4 or ACP1 or PXYLP1 or ALPL or ACP6 or ALPP or ALPG or ALPI or ALDH1A3. PMID 11797369, 1730777, 388794. Closed in the default model.
Boundary reactions, extracellular, closed by default: lovastatin-hydroxyacid form; pitavastatin-M13.

Subsystem: Xenobiotics metabolism